KBase model GCF_001483385.1: Lysine biosynthesis
Organism: Tenacibaculum dicentrarchi
8 reactions and 5 genes.
The model file names no subsystems; reactions are grouped by the subsystem or pathway that their identifiers have in BiGG, VMH, KEGG or MetaCyc, so a group may be only a fragment of its pathway.

1. N6-(L-1,3-Dicarboxypropyl)-L-lysine:NADP+ oxidoreductase, EC 1.5.1.10
   H2O + NADP + Saccharopine ⇌ NADPH + L-Glutamate + H+ + 2-Aminoadipate 6-semialdehyde  (cytosol)
   Genes: AUW17_RS10445
   KEGG R02315

2. LL-2,6-Diaminoheptanedioate 2-epimerase, EC 5.1.1.7
   LL-2,6-Diaminopimelate ⇌ meso-2,6-Diaminopimelate  (cytosol)
   Genes: AUW17_RS07890
   KEGG R02735

3. UDP-N-acetylmuramoyl-L-alanyl-D-glutamate:(L)-meso-2,6-diaminoheptanedioate gamma-ligase (ADP-forming), EC 6.3.2.13
   ATP + meso-2,6-Diaminopimelate + UDP-N-acetylmuramoyl-L-alanyl-D-glutamate → ADP + Phosphate + H+ + UDP-N-acetylmuramoyl-L-alanyl-D-gamma-glutamyl-meso-2-6-diaminopimelate  (cytosol)
   Genes: AUW17_RS01350
   KEGG R02788

4. UDP-N-acetylmuramoyl-L-alanyl-D-glutamyl-meso-2,6-diaminoheptanedioate:D-alanyl-D-alanine ligase(ADP-forming), EC 6.3.2.10, 6.3.2.15
   ATP + Ala-Ala + UDP-N-acetylmuramoyl-L-alanyl-D-gamma-glutamyl-meso-2-6-diaminopimelate → ADP + Phosphate + H+ + UDP-N-acetylmuramoyl-L-alanyl-D-glutamyl-6-carboxy-L-lysyl-D-alanyl- D-alanine  (cytosol)
   KEGG R04617

5. meso-2,6-diaminoheptanedioate carboxy-lyase (L-lysine-forming), EC 4.1.1.20
   H+ + meso-2,6-Diaminopimelate → CO2 + L-Lysine  (cytosol)
   Genes: AUW17_RS05740
   KEGG R00451

6. rxn03012, EC 3.5.99.-
   L-2-Amino-6-oxopimelate → H2O + H+ + tetrahydrodipicolinate  (cytosol)
   KEGG R04336

7. Succinyl-CoA:2,3,4,5-tetrahydropyridine-2,6-dicarboxylate N-succinyltransferase, EC 2.3.1.117
   CoA + N-Succinyl-L-2-amino-6-oxopimelate → H2O + Succinyl-CoA + tetrahydrodipicolinate  (cytosol)
   Genes: AUW17_RS04865
   KEGG R04365

8. 2,3,4,5-Tetrahydrodipicolinate:NADP+ oxidoreductase, EC 1.3.1.26
   NADPH + H+ + Dihydrodipicolinate → NADP + tetrahydrodipicolinate  (cytosol)
   KEGG R04199